Glycine, serine and threonine metabolism - Lactococcus lactis subsp. lactis Il1403
KEGG pathway lla00260
Organism: Lactococcus lactis subsp. lactis Il1403 (Prokaryotes > Bacteria > Bacilli > Lactococcus)
Projected from a reference pathway through KEGG orthologs, so not all of it need apply to this organism.
Class: Metabolism > Amino acid metabolism

[Threonine biosynthesis, aspartate => homoserine => threonine (module M00018, complete in this genome)]
1) L-Aspartate => 4-Phospho-L-aspartate. ATP + L-Aspartate <=> ADP + 4-Phospho-L-aspartate (R00480, EC 2.7.2.4). Catalysed by aspartate kinase: thrA (L0097).
2) 4-Phospho-L-aspartate => L-Aspartate 4-semialdehyde. L-Aspartate 4-semialdehyde + Orthophosphate + NADP+ <=> 4-Phospho-L-aspartate + NADPH + H+ (R02291, EC 1.2.1.11). Catalysed by aspartate-semialdehyde dehydrogenase: asd (L66199).
3) L-Aspartate 4-semialdehyde <=> L-Homoserine. L-Homoserine + NAD+ <=> L-Aspartate 4-semialdehyde + NADH + H+ (R01773, EC 1.1.1.3). Catalysed by homoserine dehydrogenase: hom (L0090). Alternatively: L-Homoserine + NADP+ <=> L-Aspartate 4-semialdehyde + NADPH + H+ (R01775, EC 1.1.1.3). Catalysed by homoserine dehydrogenase: hom.
4) L-Homoserine => O-Phospho-L-homoserine. ATP + L-Homoserine <=> ADP + O-Phospho-L-homoserine (R01771, EC 2.7.1.39). Catalysed by homoserine kinase: thrB (L0091).
5) O-Phospho-L-homoserine => L-Threonine. O-Phospho-L-homoserine + H2O <=> L-Threonine + Orthophosphate (R01466, EC 4.2.3.1). Catalysed by threonine synthase: thrC (L0092).

[Serine biosynthesis, glycerate-3P => serine (module M00020, complete in this genome)]
1) 3-Phospho-D-glycerate <=> 3-Phosphonooxypyruvate. 3-Phospho-D-glycerate + NAD+ <=> 3-Phosphonooxypyruvate + NADH + H+ (R01513, EC 1.1.1.95). Catalysed by D-3-phosphoglycerate dehydrogenase / 2-oxoglutarate reductase: serA (L0084).
2) 3-Phosphonooxypyruvate <=> O-Phospho-L-serine. O-Phospho-L-serine + 2-Oxoglutarate <=> 3-Phosphonooxypyruvate + L-Glutamate (R04173, EC 2.6.1.52). Catalysed by phosphoserine aminotransferase: serC (L0083).
3) O-Phospho-L-serine => L-Serine. O-Phospho-L-serine + H2O <=> L-Serine + Orthophosphate (R00582, EC 3.1.3.3). Catalysed by phosphoserine phosphatase: serB (L0085).

[Further reactions]
- Glycine <=> L-Serine. 5,10-Methylenetetrahydrofolate + Glycine + H2O <=> Tetrahydrofolate + L-Serine (R00945, EC 2.1.2.1). Catalysed by glycine hydroxymethyltransferase: glyA (L0082).
- L-Serine => Pyruvate. L-Serine <=> Pyruvate + Ammonia (R00220, EC 4.3.1.17, 4.3.1.19). Catalysed by L-serine dehydratase: sdaB (L43452), sdaA (L44083); threonine dehydratase: ilvA (L0081).
- Dihydrolipoylprotein => Lipoylprotein. Dihydrolipoylprotein + NAD+ <=> Lipoylprotein + NADH + H+ (R03815, EC 1.8.1.4). Catalysed by dihydrolipoyl dehydrogenase: pdhD (L0036).
- L-Threonine => 2-Oxobutanoate. L-Threonine <=> 2-Oxobutanoate + Ammonia (R00996, EC 4.3.1.19). Catalysed by threonine dehydratase: ilvA.
- L-Serine => L-Tryptophan. L-Serine + Indoleglycerol phosphate <=> L-Tryptophan + D-Glyceraldehyde 3-phosphate + H2O (R02722, EC 4.2.1.20). Catalysed by tryptophan synthase alpha chain: trpA (L0048); tryptophan synthase beta chain: trpB (L0049).
- D-Glycerate => 2-Phospho-D-glycerate. D-Glycerate + ATP <=> 2-Phospho-D-glycerate + ADP (R08572, EC 2.7.1.165). Catalysed by glycerate 2-kinase: yihF (L79277).
- 2-Phospho-D-glycerate <=> 3-Phospho-D-glycerate (R01518, EC 5.4.2.11). Catalysed by 2,3-bisphosphoglycerate-dependent phosphoglycerate mutase: pmg (L0011), yrgI (L152977).

[Modules complete in this genome]
- Serine biosynthesis, glycerate-3P => serine (M00020)
- Threonine biosynthesis, aspartate => homoserine => threonine (M00018)
